One subsystem of blankName (saracardoso/Metabolic_Models), a genome-scale metabolic model of Homo sapiens: 19 reactions and 15 genes.

- ATP + pantetheine → ADP + H+ + phosphopantetheine in the mitochondria. MAR04715 (EC 2.7.1.33, 2.7.1.34), encoded by PANK3 or PANK2 or PANK1 or PANK4. PMID 13163064, 15105273, 15659606. Closed in the default model.
- ATP + H+ + phosphopantetheine → dephospho-CoA + PPi in the mitochondria. MAR04734 (EC 2.7.7.3), encoded by COASY. PMID 11923312, 11994049, 13163064, 15893380.
- ATP + dephospho-CoA → ADP + CoA + H+ in the mitochondria. MAR04058 (EC 2.7.1.24), encoded by COASY. PMID 11923312, 11994049, 13163064, 15893380.
- (R)-4-phosphopantothenoyl-cysteine + ADP + H+ ⇌ ATP + N-pantothenoylcysteine in the mitochondria. MAR04731 (EC 2.7.1.33), encoded by PANK3 or PANK2 or PANK1 or PANK4. PMID 10625688, 13630913, 15105273, 15659606, 16040613.
- (R)-4-phosphopantothenoyl-cysteine + H+ → CO2 + phosphopantetheine in the mitochondria. MAR04733 (EC 4.1.1.36), encoded by PPCDC. PMID 11923312, 13630913, 15893380, 4459135, 6061681.
- CoA + H2O → dephospho-CoA + Pi in the lysosome. MAR07731 (EC 3.1.3.2), encoded by ACP2.
- ATP + dephospho-CoA → ADP + CoA + H+ in the cytosol. MAR03871 (EC 2.7.1.24), encoded by COASY. PMID 11923312, 11994049, 13163064, 15893380.
- [ACP] + H2O → apo-[ACP] + H+ + phosphopantetheine in the cytosol. MAR04498 (EC 3.1.4.14), no gene assigned. PMID 220505, 5671058.
- apo-[ACP] + CoA → [ACP] + H+ + PAP in the cytosol. MAR04500 (EC 2.7.8.-), encoded by AASDHPPT. PMID 12815048, 4561013.
- ATP + H+ + phosphopantetheine ⇌ dephospho-CoA + PPi in the cytosol. MAR04727 (EC 2.7.7.3), encoded by COASY. PMID 11923312, 11994049, 13163064, 15893380.
- dephospho-CoA + H2O → AMP + 2 H+ + phosphopantetheine in the cytosol. MAR04732 (EC 3.6.1.9), encoded by ENPP3 or ENPP1. PMID 11579996, 11946484. Closed in the default model.
- H2O + phosphopantetheine → pantetheine + Pi in the cytosol. MAR08792, no gene assigned.
- ATP + pantetheine → ADP + H+ + phosphopantetheine in the cytosol. MAR04714 (EC 2.7.1.33, 2.7.1.34), encoded by PANK3 or PANK2 or PANK1 or PANK4. PMID 13163064, 15105273, 15659606. Closed in the default model.
- H2O + pantetheine ⇌ cysteamine + pantothenate in the cytosol. MAR04717 (EC 3.5.1.92), encoded by VNN1 or VNN2. PMID 13163064.
- ATP + pantothenate → ADP + D-4-phosphopantothenate + H+ in the cytosol. MAR04718 (EC 2.7.1.33), encoded by PANK3 or PANK2 or PANK1 or PANK4. PMID 10625688, 11923312, 13630913, 15105273, 15659606, 15893380, 16040613, 17242360, 2995137, 2999132, 4337331, 7084227.
- CTP + cysteine + D-4-phosphopantothenate → (R)-4-phosphopantothenoyl-cysteine + CMP + H+ + PPi in the cytosol. MAR04723 (EC 6.3.2.5), encoded by PPCS. PMID 11923312, 12906824, 15893380.
- (R)-4-phosphopantothenoyl-cysteine + H+ → CO2 + phosphopantetheine in the cytosol. MAR04725 (EC 4.1.1.36), encoded by PPCDC. PMID 11923312, 13630913, 15893380, 4459135, 6061681.
- (R)-4-phosphopantothenoyl-cysteine + ADP + H+ ⇌ ATP + N-pantothenoylcysteine in the cytosol. MAR04730 (EC 2.7.1.33), encoded by PANK3 or PANK2 or PANK1 or PANK4. PMID 10625688, 13630913, 15105273, 15659606, 16040613.
- H+ + N-pantothenoylcysteine → CO2 + pantetheine in the cytosol. MAR04716 (EC 4.1.1.30), encoded by GCDH or SYCE2. PMID 13163064. Closed in the default model.

Genes: COASY, AASDHPPT, PANK3, PANK2, PANK1, PANK4, GCDH, SYCE2, VNN1, VNN2, PPCS, PPCDC, ENPP3, ENPP1, ACP2

Subsystem: Pantothenate and CoA biosynthesis